Pathway: Cornified envelope formation - Salmonella enterica subsp. enterica serovar Bareilly
KEGG pathway seeb04382
Organism: Salmonella enterica subsp. enterica serovar Bareilly (Prokaryotes > Bacteria > Enterobacteria > Salmonella)
Projected from a reference pathway through KEGG orthologs, so not all of it need apply to this organism.
Class: Organismal Systems > Development and regeneration

[Genes]
- SEEB0189_020240: lysosomal glucosyl ceramidase [K01201; EC 3.2.1.45]
- SEEB0189_015395: histidine ammonia-lyase [K01745; EC 4.3.1.3]
